Microbial metabolism in diverse environments - Nitrogeniibacter mangrovi (part 2 of 2)
KEGG pathway azq01120
Organism: Nitrogeniibacter mangrovi (Prokaryotes > Bacteria > Betaproteobacteria > Nitrogeniibacter)
Projected from a reference pathway through KEGG orthologs, so not all of it need apply to this organism.

Further reactions
- Acetylene <=> Ethylene. Acetylene + Reduced ferredoxin + 2 H+ + ATP + H2O <=> Ethylene + Oxidized ferredoxin + ADP + Orthophosphate (R05496, EC 1.18.6.1). Catalysed by nitrogenase molybdenum-iron protein alpha chain: nifD (G3580_19065); nitrogenase iron protein NifH: nifH (G3580_19060); nitrogenase molybdenum-iron protein beta chain: nifK (G3580_19070).
- Glycolaldehyde <=> Glycolate. Glycolaldehyde + NAD+ + H2O <=> Glycolate + NADH + H+ (R01333, EC 1.2.1.21). Catalysed by lactaldehyde dehydrogenase / glycolaldehyde dehydrogenase: aldA (G3580_17495).
- Glycolate <=> Glyoxylate. Glycolate + Oxygen <=> Glyoxylate + Hydrogen peroxide (R00475, EC 1.1.3.15). Catalysed by glycolate dehydrogenase FAD-linked subunit: G3580_14465; glycolate dehydrogenase FAD-binding subunit: glcE (G3580_14460); glycolate dehydrogenase iron-sulfur subunit: glcF (G3580_14455).
- Glycolate <=> Glyoxylate. Glycolate + Acceptor <=> Glyoxylate + Reduced acceptor (R00476, EC 1.1.99.14). Catalysed by glycolate dehydrogenase FAD-linked subunit: G3580_14465; glycolate dehydrogenase FAD-binding subunit: glcE; glycolate dehydrogenase iron-sulfur subunit: glcF.
- Glycolate <=> Glyoxylate. Glycolate + NAD+ <=> Glyoxylate + NADH + H+ (R00717, EC 1.1.1.29). Catalysed by glycerate dehydrogenase: G3580_15935.
- Fumarate + Acetoacetate <=> 4-Fumarylacetoacetate. Acetoacetate + Fumarate <=> 4-Fumarylacetoacetate + H2O (R01364, EC 3.7.1.2). Catalysed by fumarylacetoacetate (FAA) hydrolase: G3580_16900.
- (S)-Malate <=> Glyoxylate. (S)-Malate + CoA <=> Acetyl-CoA + H2O + Glyoxylate (R00472, EC 2.3.3.9). Catalysed by malate synthase: G3580_17210.
- Pyruvate <=> Phosphoenolpyruvate. ATP + Pyruvate <=> ADP + Phosphoenolpyruvate (R00200, EC 2.7.1.40). Catalysed by pyruvate kinase: pyk (G3580_05630).
- Pyruvate <=> Acetyl-CoA. Pyruvate + CoA + NAD+ <=> Acetyl-CoA + CO2 + NADH + H+ (R00209, EC 1.2.1.104). Catalysed by pyruvate dehydrogenase E1 component: aceE (G3580_13770); dihydrolipoyl dehydrogenase: lpdA (G3580_04405), lpdA (G3580_08825), lpdA (G3580_13780); pyruvate dehydrogenase E2 component (dihydrolipoyllysine-residue acetyltransferase): G3580_04380, aceF (G3580_13775).
- Pyruvate + Succinate semialdehyde <=> 2,4-Dihydroxyhept-2-enedioate. Succinate semialdehyde + Pyruvate <=> 2,4-Dihydroxyhept-2-enedioate (R01647, EC 4.1.2.52). Catalysed by 4-hydroxy-2-oxoheptanedioate aldolase: G3580_00235.
- Succinate semialdehyde <=> Succinate. Succinate semialdehyde + NAD+ + H2O <=> Succinate + NADH + H+ (R00713, EC 1.2.1.16). Catalysed by succinate-semialdehyde dehydrogenase / glutarate-semialdehyde dehydrogenase: gabD.
- Succinate semialdehyde <=> Succinate. Succinate semialdehyde + NADP+ + H2O <=> Succinate + NADPH + H+ (R00714, EC 1.2.1.16, 1.2.1.79). Catalysed by succinate-semialdehyde dehydrogenase / glutarate-semialdehyde dehydrogenase: gabD.
- (S)-3-Hydroxybutanoyl-CoA <=> Acetoacetyl-CoA. (S)-3-Hydroxybutanoyl-CoA + NADP+ <=> Acetoacetyl-CoA + NADPH + H+ (R01976, EC 1.1.1.157). Catalysed by 3-hydroxybutyryl-CoA dehydrogenase: G3580_08765.
- Oxaloacetate <=> Phosphoenolpyruvate. GTP + Oxaloacetate <=> GDP + Phosphoenolpyruvate + CO2 (R00431, EC 4.1.1.32). Catalysed by phosphoenolpyruvate carboxykinase (GTP): G3580_15960.
- Oxaloacetate <=> Phosphoenolpyruvate. ITP + Oxaloacetate <=> IDP + Phosphoenolpyruvate + CO2 (R00726, EC 4.1.1.32). Catalysed by phosphoenolpyruvate carboxykinase (GTP): G3580_15960.
- L-Glutamate <=> L-Glutamine. 2 L-Glutamate + NADP+ <=> L-Glutamine + 2-Oxoglutarate + NADPH + H+ (R00114, EC 1.4.1.13). Catalysed by glutamate synthase (NADPH) large chain: G3580_03565; glutamate synthase (NADPH) small chain: G3580_03570.
- L-Glutamate <=> 2-Oxoglutarate. L-Glutamate + NAD+ + H2O <=> 2-Oxoglutarate + Ammonia + NADH + H+ (R00243, EC 1.4.1.2). Catalysed by glutamate dehydrogenase: G3580_05050.
- 2-Oxoglutarate <=> Succinyl-CoA. 2-Oxoglutarate + CoA + NAD+ <=> Succinyl-CoA + CO2 + NADH + H+ (R08549, EC 1.2.1.105). Catalysed by 2-oxoglutarate dehydrogenase E1 component: G3580_08815; dihydrolipoyl dehydrogenase: lpdA; 2-oxoglutarate dehydrogenase E2 component (dihydrolipoamide succinyltransferase): odhB (G3580_08820).
- L-Glutamate <=> L-Glutamyl-tRNA(Glu). tRNA(Glu) + L-Glutamate + ATP <=> L-Glutamyl-tRNA(Glu) + Diphosphate + AMP (R05578, EC 6.1.1.17). Catalysed by glutamyl-tRNA synthetase: gltX (G3580_09425).
- L-Glutamyl-tRNA(Glu) <=> (S)-4-Amino-5-oxopentanoate. L-Glutamyl-tRNA(Glu) + NADPH + H+ <=> (S)-4-Amino-5-oxopentanoate + tRNA(Glu) + NADP+ (R04109, EC 1.2.1.70). Catalysed by glutamyl-tRNA reductase: G3580_05385.
- (S)-4-Amino-5-oxopentanoate <=> 5-Aminolevulinate. 5-Aminolevulinate <=> (S)-4-Amino-5-oxopentanoate (R02272, EC 5.4.3.8). Catalysed by glutamate-1-semialdehyde 2,1-aminomutase: hemL (G3580_04175), G3580_04545.
- 5-Aminolevulinate <=> Porphobilinogen. 2 5-Aminolevulinate <=> Porphobilinogen + 2 H2O (R00036, EC 4.2.1.24). Catalysed by porphobilinogen synthase: hemB (G3580_13205).
- Porphobilinogen <=> Hydroxymethylbilane. 4 Porphobilinogen + H2O <=> Hydroxymethylbilane + 4 Ammonia (R00084, EC 2.5.1.61). Catalysed by hydroxymethylbilane synthase: hemC (G3580_05465).
- Hydroxymethylbilane <=> Uroporphyrinogen III. Hydroxymethylbilane <=> Uroporphyrinogen III + H2O (R03165, EC 4.2.1.75). Catalysed by uroporphyrinogen-III synthase: G3580_05470.
- Uroporphyrinogen III <=> Precorrin 2. 2 S-Adenosyl-L-methionine + Uroporphyrinogen III <=> 2 S-Adenosyl-L-homocysteine + Precorrin 2 (R03194, EC 2.1.1.107). Catalysed by uroporphyrin-III C-methyltransferase: cobA (G3580_02950); uroporphyrin-III C-methyltransferase: G3580_05475.
- Isocitrate <=> Glyoxylate. Isocitrate <=> Succinate + Glyoxylate (R00479, EC 4.1.3.1). Catalysed by isocitrate/methylisocitrate lyase: aceA.
- 3-Phospho-D-glycerate <=> 3-Phosphonooxypyruvate. 3-Phospho-D-glycerate + NAD+ <=> 3-Phosphonooxypyruvate + NADH + H+ (R01513, EC 1.1.1.95). Catalysed by D-3-phosphoglycerate dehydrogenase / 2-oxoglutarate reductase: G3580_04600, G3580_09900.
- D-Fructose 6-phosphate <=> D-Fructose 1,6-bisphosphate. Diphosphate + D-Fructose 6-phosphate <=> Orthophosphate + D-Fructose 1,6-bisphosphate (R00764, EC 2.7.1.90). Catalysed by ATP-dependent phosphofructokinase / diphosphate-dependent phosphofructokinase: G3580_11695.
- D-Ribose 5-phosphate <=> 5-Phospho-alpha-D-ribose 1-diphosphate. ATP + D-Ribose 5-phosphate <=> AMP + 5-Phospho-alpha-D-ribose 1-diphosphate (R01049, EC 2.7.6.1). Catalysed by ribose-phosphate pyrophosphokinase: G3580_15370, prs (G3580_16805), G3580_19165.
- D-Lysine <=> 6-Amino-2-oxohexanoate. D-Lysine + 2-Oxo acid <=> 6-Amino-2-oxohexanoate + D-Amino acid (R02851, EC 2.6.1.21). Catalysed by D-alanine transaminase: G3580_01245.
- L-Serine <=> O-Acetyl-L-serine. L-Serine + Acetyl-CoA <=> O-Acetyl-L-serine + CoA (R00586, EC 2.3.1.30). Catalysed by serine O-acetyltransferase: cysE (G3580_10610), cysE (G3580_19135).
- Hydrogen sulfide + O-Acetyl-L-serine <=> Acetate + L-Cysteine. O-Acetyl-L-serine + Hydrogen sulfide <=> L-Cysteine + Acetate (R00897, EC 2.5.1.47). Catalysed by cysteine synthase: cysK (G3580_05095).
- L-Serine <=> 5,10-Methylenetetrahydromethanopterin. L-Serine + 5,6,7,8-Tetrahydromethanopterin <=> 5,10-Methylenetetrahydromethanopterin + Glycine + H2O (R09099, EC 2.1.2.1). Catalysed by glycine hydroxymethyltransferase: G3580_13105.
- 2-Phospho-D-glycerate <=> 3-Phospho-D-glycerate (R01518, EC 5.4.2.11). Catalysed by 2,3-bisphosphoglycerate-dependent phosphoglycerate mutase: gpmA (G3580_13140); 2,3-bisphosphoglycerate-dependent phosphoglycerate mutase: G3580_13100.
- alpha-D-Glucose 6-phosphate <=> beta-D-Fructose 6-phosphate (R02740, EC 5.3.1.9). Catalysed by glucose-6-phosphate isomerase: pgi.
- Homogentisate <=> 4-Maleylacetoacetate. Homogentisate + Oxygen <=> 4-Maleylacetoacetate (R02519, EC 1.13.11.5). Catalysed by homogentisate 1,2-dioxygenase: G3580_16905.
- 4-Maleylacetoacetate <=> 4-Fumarylacetoacetate (R03181, EC 5.2.1.2). Catalysed by maleylacetoacetate isomerase: maiA (G3580_16895).
- 3-Fumarylpyruvate <=> Fumarate + Pyruvate. 3-Fumarylpyruvate + H2O <=> Fumarate + Pyruvate (R01085, EC 3.7.1.20). Catalysed by fumarylpyruvate hydrolase: G3580_03850.
- Formate <=> CO2. Formate + NAD+ <=> H+ + CO2 + NADH (R00519, EC 1.17.1.9). Catalysed by formate dehydrogenase major subunit: G3580_00960, fdhF (G3580_09985); formate dehydrogenase iron-sulfur subunit: G3580_00965, G3580_09990; formate dehydrogenase subunit delta: G3580_09975; formate dehydrogenase subunit gamma: G3580_00975, G3580_09995.
- 2,3-Dihydroxytoluene <=> 2-Hydroxy-6-keto-2,4-heptadienoate. 2,3-Dihydroxytoluene + Oxygen <=> 2-Hydroxy-6-keto-2,4-heptadienoate (R04089, EC 1.13.11.2). Catalysed by catechol 2,3-dioxygenase: G3580_00460, G3580_00555, G3580_08235, G3580_08240.
- Methylamine <=> Formaldehyde. Methylamine + H2O + 2 Amicyanin <=> Formaldehyde + Ammonia + 2 Reduced amicyanin + 2 H+ (R00606, EC 1.4.9.1). Catalysed by quinohemoprotein amine dehydrogenase: peaA (G3580_00160).
- S-(Hydroxymethyl)glutathione <=> S-Formylglutathione. S-(Hydroxymethyl)glutathione + NAD+ <=> S-Formylglutathione + NADH + H+ (R06983, EC 1.1.1.284). Catalysed by S-(hydroxymethyl)glutathione dehydrogenase / alcohol dehydrogenase: G3580_19630.
- S-Formylglutathione <=> Formate. S-Formylglutathione + H2O <=> Formate + Glutathione (R00527, EC 3.1.2.12). Catalysed by S-formylglutathione hydrolase: fghA (G3580_19635).
- Methylamine <=> N-Methyl-L-glutamate. Methylamine + L-Glutamate <=> Ammonia + N-Methyl-L-glutamate (R01586, EC 2.1.1.21). Catalysed by methylamine---glutamate N-methyltransferase subunit A: G3580_05305; methylamine---glutamate N-methyltransferase subunit B: G3580_05300; methylamine---glutamate N-methyltransferase subunit C: G3580_05295.
- Toluene <=> o-Cresol. Toluene + Oxygen + NADH + H+ <=> o-Cresol + NAD+ + H2O (R03560, EC 1.14.13.243). Catalysed by phenol/toluene 2-monooxygenase (NADH) P3/A3: G3580_00480, G3580_01305, G3580_08220; phenol/toluene 2-monooxygenase (NADH) P1/A1: G3580_00470, G3580_01295, G3580_08210; phenol/toluene 2-monooxygenase (NADH) P2/A2: G3580_00475, G3580_01300, G3580_08215; phenol/toluene 2-monooxygenase (NADH) P4/A4: G3580_00485, G3580_01310, G3580_08225; phenol/toluene 2-monooxygenase (NADH) P5/A5: G3580_00490, G3580_08230; phenol/toluene 2-monooxygenase (NADH) P0/A0: G3580_00465, G3580_08205.
- o-Cresol <=> 2,3-Dihydroxytoluene. o-Cresol + Oxygen + NADH + H+ <=> 2,3-Dihydroxytoluene + NAD+ + H2O (R03608, EC 1.14.13.243). Catalysed by phenol/toluene 2-monooxygenase (NADH) P3/A3: G3580_00480, G3580_01305, G3580_08220; phenol/toluene 2-monooxygenase (NADH) P1/A1: G3580_00470, G3580_01295, G3580_08210; phenol/toluene 2-monooxygenase (NADH) P2/A2: G3580_00475, G3580_01300, G3580_08215; phenol/toluene 2-monooxygenase (NADH) P4/A4: G3580_00485, G3580_01310, G3580_08225; phenol/toluene 2-monooxygenase (NADH) P5/A5: G3580_00490, G3580_08230; phenol/toluene 2-monooxygenase (NADH) P0/A0: G3580_00465, G3580_08205.
- L-Aspartate 4-semialdehyde <=> (2S,4S)-4-Hydroxy-2,3,4,5-tetrahydrodipicolinate. L-Aspartate 4-semialdehyde + Pyruvate <=> (2S,4S)-4-Hydroxy-2,3,4,5-tetrahydrodipicolinate + H2O (R10147, EC 4.3.3.7). Catalysed by 4-hydroxy-tetrahydrodipicolinate synthase: G3580_10890.
- 3-Hydroxypimeloyl-CoA <=> 3-Oxopimeloyl-CoA. 3-Hydroxypimeloyl-CoA + NAD+ <=> 3-Oxopimeloyl-CoA + NADH + H+ (R05305, EC 1.1.1.35). Catalysed by 3-hydroxyacyl-CoA dehydrogenase / enoyl-CoA hydratase / 3-hydroxybutyryl-CoA epimerase: G3580_03215; 3-hydroxyacyl-CoA dehydrogenase: G3580_03230.
- 3-Oxopimeloyl-CoA <=> Glutaryl-CoA. 3-Oxopimeloyl-CoA + CoA <=> Glutaryl-CoA + Acetyl-CoA (R05586, EC 2.3.1.16). Catalysed by acetyl-CoA acyltransferase: G3580_03235.
- Urea <=> HCO3- + Ammonia. Urea + 2 H2O <=> HCO3- + 2 Ammonia (R13420, EC 3.5.1.5). Catalysed by urease subunit alpha: ureC (G3580_07020); urease subunit beta: G3580_07025; urease subunit gamma: G3580_07030.
- Ammonia <=> L-Glutamine. ATP + L-Glutamate + Ammonia <=> ADP + Orthophosphate + L-Glutamine (R00253, EC 6.3.1.2). Catalysed by glutamine synthetase: glnT (G3580_05310).
- Sulfate <=> Adenylyl sulfate. ADP + Sulfate <=> Orthophosphate + Adenylyl sulfate (R00530, EC 2.7.7.5). Catalysed by sulfate adenylyltransferase (ADP) / ATP adenylyltransferase: G3580_11545.
- 3'-Phosphoadenylyl sulfate <=> Adenylyl sulfate. 3'-Phosphoadenylyl sulfate + H2O <=> Adenylyl sulfate + Orthophosphate (R00508, EC 3.1.3.7). Catalysed by 3'(2'), 5'-bisphosphate nucleotidase: cysQ (G3580_13375).
- O-Succinyl-L-homoserine + Hydrogen sulfide <=> L-Homocysteine + Succinate (R01288, EC 2.5.1.-). Catalysed by O-succinylhomoserine sulfhydrylase: G3580_11345.
- Hydrogen sulfide <=> Polysulfide. n Hydrogen sulfide + n Quinone <=> Polysulfide + n Hydroquinone (R10152, EC 1.8.5.4). Catalysed by sulfide:quinone oxidoreductase: G3580_19030.
- S-Sulfanylglutathione <=> Sulfite. S-Sulfanylglutathione + Oxygen + H2O <=> Glutathione + Sulfite (R08678, EC 1.13.11.18). Catalysed by sulfur dioxygenase: G3580_07620.
- Nitrogen <=> Ammonia. 16 ATP + Nitrogen + 8 Reduced ferredoxin + 8 H+ + 16 H2O <=> 16 Orthophosphate + 16 ADP + 8 Oxidized ferredoxin + 2 Ammonia + Hydrogen (R05185, EC 1.18.6.1). Catalysed by nitrogenase molybdenum-iron protein alpha chain: nifD; nitrogenase iron protein NifH: nifH; nitrogenase molybdenum-iron protein beta chain: nifK.
- Thiosulfate <=> Sulfite. Thiosulfate + Cyanide ion <=> Sulfite + Thiocyanate (R01931, EC 2.8.1.1). Catalysed by thiosulfate/3-mercaptopyruvate sulfurtransferase: G3580_14155, G3580_19035.
- D-Glucose 1-phosphate <=> UDP-glucose. UTP + D-Glucose 1-phosphate <=> Diphosphate + UDP-glucose (R00289, EC 2.7.7.9). Catalysed by UTP--glucose-1-phosphate uridylyltransferase: galU (G3580_10510).
- UDP-glucose <=> UDP-glucuronate. UDP-glucose + H2O + 2 NAD+ <=> UDP-glucuronate + 2 NADH + 2 H+ (R00286, EC 1.1.1.22). Catalysed by UDPglucose 6-dehydrogenase: G3580_06875.
- O-Phospho-L-serine <=> L-Serine. O-Phospho-L-serine + H2O <=> L-Serine + Orthophosphate (R00582, EC 3.1.3.3). Catalysed by phosphoserine phosphatase: serB (G3580_10200); phosphoserine / homoserine phosphotransferase: thrH (G3580_18395).
- Ethanol <=> Acetaldehyde. Ethanol + NAD+ <=> Acetaldehyde + NADH + H+ (R00754, EC 1.1.1.1). Catalysed by S-(hydroxymethyl)glutathione dehydrogenase / alcohol dehydrogenase: G3580_19630; alcohol dehydrogenase, propanol-preferring: G3580_07840.
- D-Fructose 1-phosphate <=> Glycerone phosphate. D-Fructose 1-phosphate <=> Glycerone phosphate + D-Glyceraldehyde (R02568, EC 4.1.2.13). Catalysed by fructose-bisphosphate aldolase, class II: G3580_05620, G3580_06215.
- D-Glucose 1-phosphate <=> alpha-D-Glucose 6-phosphate (R00959, EC 5.4.2.2). Catalysed by phosphomannomutase / phosphoglucomutase: G3580_12220.
- Butanal <=> Butanoyl-CoA. Butanal + CoA + NAD+ <=> Butanoyl-CoA + NADH + H+ (R01172, EC 1.2.1.10, 1.2.1.87). Catalysed by acetaldehyde/propanal dehydrogenase: G3580_00545, G3580_08275.
- Butanoyl-CoA <=> Crotonoyl-CoA. Butanoyl-CoA + FAD <=> FADH2 + Crotonoyl-CoA (R01175, EC 1.3.8.1). Catalysed by butyryl-CoA dehydrogenase: G3580_02275.
- Benzoyl phosphate <=> Benzoate. Benzoyl phosphate + H2O <=> Benzoate + Orthophosphate (R01421, EC 3.6.1.7). Catalysed by acylphosphatase: G3580_15565.
- L-Homoserine <=> O-Phospho-L-homoserine. ATP + L-Homoserine <=> ADP + O-Phospho-L-homoserine (R01771, EC 2.7.1.39). Catalysed by phosphoserine / homoserine phosphotransferase: thrH; homoserine kinase type II: G3580_02730.
- O-Phospho-L-homoserine <=> L-Threonine. O-Phospho-L-homoserine + H2O <=> L-Threonine + Orthophosphate (R01466, EC 4.2.3.1). Catalysed by threonine synthase: G3580_10995.
- L-Homoserine <=> O-Succinyl-L-homoserine. Succinyl-CoA + L-Homoserine <=> CoA + O-Succinyl-L-homoserine (R01777, EC 2.3.1.46). Catalysed by homoserine O-acetyltransferase/O-succinyltransferase: G3580_01440, G3580_18410, G3580_18575.
- (S)-Lactaldehyde <=> (S)-Lactate. (S)-Lactaldehyde + NAD+ + H2O <=> (S)-Lactate + NADH + H+ (R01446, EC 1.2.1.22). Catalysed by lactaldehyde dehydrogenase / glycolaldehyde dehydrogenase: aldA.
- N-Succinyl-LL-2,6-diaminoheptanedioate <=> LL-2,6-Diaminoheptanedioate. N-Succinyl-LL-2,6-diaminoheptanedioate + H2O <=> Succinate + LL-2,6-Diaminoheptanedioate (R02734, EC 3.5.1.18). Catalysed by succinyl-diaminopimelate desuccinylase: dapE (G3580_10545).
- LL-2,6-Diaminoheptanedioate <=> meso-2,6-Diaminoheptanedioate (R02735, EC 5.1.1.7). Catalysed by diaminopimelate epimerase: dapF (G3580_02605).
- meso-2,6-Diaminoheptanedioate <=> L-Lysine. meso-2,6-Diaminoheptanedioate <=> L-Lysine + CO2 (R00451, EC 4.1.1.20). Catalysed by diaminopimelate decarboxylase: lysA (G3580_03505), G3580_13350.
- Vanillate <=> 3,4-Dihydroxybenzoate. Vanillate + Oxygen + NADH + H+ <=> 3,4-Dihydroxybenzoate + NAD+ + H2O + Formaldehyde (R05274, EC 1.14.13.82). Catalysed by vanillate monooxygenase ferredoxin subunit: G3580_00400, G3580_08340.
- L-Fuculose 1-phosphate <=> (S)-Lactaldehyde + Glycerone phosphate. L-Fuculose 1-phosphate <=> Glycerone phosphate + (S)-Lactaldehyde (R02262, EC 4.1.2.17). Catalysed by L-fuculose-phosphate aldolase: G3580_16010.
- 2-Carboxy-2,5-dihydro-5-oxofuran-2-acetate <=> 3-Carboxy-cis,cis-muconate (R03307, EC 5.5.1.2). Catalysed by 3-carboxy-cis,cis-muconate cycloisomerase: G3580_09930.
- 3-Hydroxy-3-(4-methylpent-3-en-1-yl)glutaryl-CoA <=> 7-Methyl-3-oxo-6-octenoyl-CoA. 3-Hydroxy-3-(4-methylpent-3-en-1-yl)glutaryl-CoA <=> 7-Methyl-3-oxo-6-octenoyl-CoA + Acetate (R08090, EC 4.1.3.4). Catalysed by hydroxymethylglutaryl-CoA lyase: G3580_02320.
- 7-Methyl-3-oxo-6-octenoyl-CoA <=> 5-Methylhex-4-enoyl-CoA + Acetyl-CoA. 7-Methyl-3-oxo-6-octenoyl-CoA + CoA <=> 5-Methylhex-4-enoyl-CoA + Acetyl-CoA (R08091, EC 2.3.1.16). Catalysed by acetyl-CoA acyltransferase: G3580_03235.
- (2E)-5-Methylhexa-2,4-dienoyl-CoA <=> 3-Hydroxy-5-methylhex-4-enoyl-CoA. (2E)-5-Methylhexa-2,4-dienoyl-CoA + H2O <=> 3-Hydroxy-5-methylhex-4-enoyl-CoA (R08093, EC 4.2.1.17). Catalysed by enoyl-CoA hydratase: G3580_14945; 3-hydroxyacyl-CoA dehydrogenase / enoyl-CoA hydratase / 3-hydroxybutyryl-CoA epimerase: G3580_03215.
- 3-Hydroxy-5-methylhex-4-enoyl-CoA <=> 5-Methyl-3-oxo-4-hexenoyl-CoA. 3-Hydroxy-5-methylhex-4-enoyl-CoA + NAD+ <=> 5-Methyl-3-oxo-4-hexenoyl-CoA + NADH + H+ (R08094, EC 1.1.1.35). Catalysed by 3-hydroxyacyl-CoA dehydrogenase / enoyl-CoA hydratase / 3-hydroxybutyryl-CoA epimerase: G3580_03215.
- 5-Methyl-3-oxo-4-hexenoyl-CoA <=> 3-Methylcrotonyl-CoA. 5-Methyl-3-oxo-4-hexenoyl-CoA + CoA <=> 3-Methylcrotonyl-CoA + Acetyl-CoA (R08095, EC 2.3.1.16). Catalysed by acetyl-CoA acyltransferase: G3580_03235.
- O-Phospho-L-serine <=> 3-Phosphonooxypyruvate. O-Phospho-L-serine + 2-Oxoglutarate <=> 3-Phosphonooxypyruvate + L-Glutamate (R04173, EC 2.6.1.52). Catalysed by phosphoserine aminotransferase: serC (G3580_06830), serC (G3580_07750).
- 2,3,4,5-Tetrahydrodipicolinate <=> (2S,4S)-4-Hydroxy-2,3,4,5-tetrahydrodipicolinate. 2,3,4,5-Tetrahydrodipicolinate + NAD+ + H2O <=> (2S,4S)-4-Hydroxy-2,3,4,5-tetrahydrodipicolinate + NADH + H+ (R04198, EC 1.17.1.8). Catalysed by 4-hydroxy-tetrahydrodipicolinate reductase: dapB (G3580_11230).
- 2,3,4,5-Tetrahydrodipicolinate <=> (2S,4S)-4-Hydroxy-2,3,4,5-tetrahydrodipicolinate. 2,3,4,5-Tetrahydrodipicolinate + NADP+ + H2O <=> (2S,4S)-4-Hydroxy-2,3,4,5-tetrahydrodipicolinate + NADPH + H+ (R04199, EC 1.17.1.8). Catalysed by 4-hydroxy-tetrahydrodipicolinate reductase: dapB.
- Protoanemonin <=> cis-Acetylacrylate. Protoanemonin + H2O <=> cis-Acetylacrylate (R05510, EC 3.1.1.45). Catalysed by carboxymethylenebutenolidase: G3580_02390.
- 2,3,4,5-Tetrahydrodipicolinate <=> N-Succinyl-2-L-amino-6-oxoheptanedioate. Succinyl-CoA + 2,3,4,5-Tetrahydrodipicolinate + H2O <=> CoA + N-Succinyl-2-L-amino-6-oxoheptanedioate (R04365, EC 2.3.1.117). Catalysed by 2,3,4,5-tetrahydropyridine-2,6-dicarboxylate N-succinyltransferase: dapD (G3580_10535).
- N-Succinyl-LL-2,6-diaminoheptanedioate <=> N-Succinyl-2-L-amino-6-oxoheptanedioate. N-Succinyl-LL-2,6-diaminoheptanedioate + 2-Oxoglutarate <=> N-Succinyl-2-L-amino-6-oxoheptanedioate + L-Glutamate (R04475, EC 2.6.1.17). Catalysed by acetylornithine/N-succinyldiaminopimelate aminotransferase: G3580_11665; N-succinyldiaminopimelate aminotransferase: G3580_10530.
- (1E,3E)-4-Hydroxybuta-1,3-diene-1,2,4-tricarboxylate <=> (1E)-4-Oxobut-1-ene-1,2,4-tricarboxylate. (1E)-4-Oxobut-1-ene-1,2,4-tricarboxylate <=> (1E,3E)-4-Hydroxybuta-1,3-diene-1,2,4-tricarboxylate (R07839, EC 5.3.2.8). Catalysed by 4-oxalomesaconate tautomerase: G3580_09895, G3580_09965.
- cis-4-Carboxymethylenebut-2-en-4-olide <=> 2-Maleylacetate. cis-4-Carboxymethylenebut-2-en-4-olide + H2O <=> 2-Maleylacetate (R03893, EC 3.1.1.45). Catalysed by carboxymethylenebutenolidase: G3580_02390.
- 3-Sulfocatechol <=> 2-Hydroxymuconate. 3-Sulfocatechol + Oxygen + H2O <=> 2-Hydroxymuconate + Sulfite (R07795, EC 1.13.11.2). Catalysed by catechol 2,3-dioxygenase: G3580_00460, G3580_00555, G3580_08235, G3580_08240.
- Ethanol <=> Acetaldehyde. Ethanol + 2 Ferricytochrome c <=> 2 Ferrocytochrome c + Acetaldehyde + 2 H+ (R05198, EC 1.1.2.8). Catalysed by alcohol dehydrogenase (cytochrome c): G3580_01005, G3580_01345, G3580_04330, G3580_04350, G3580_07425, G3580_17510.
- 2-Chloroethanol <=> Chloroacetaldehyde. 2-Chloroethanol + 2 Ferricytochrome c <=> Chloroacetaldehyde + 2 Ferrocytochrome c + 2 H+ (R05285, EC 1.1.2.8). Catalysed by alcohol dehydrogenase (cytochrome c): G3580_01005, G3580_01345, G3580_04330, G3580_04350, G3580_07425, G3580_17510.
- Chloroacetaldehyde <=> Chloroacetic acid. Chloroacetaldehyde + NAD+ + H2O <=> Chloroacetic acid + NADH + H+ (R05286, EC 1.2.1.3). Catalysed by aldehyde dehydrogenase (NAD+): G3580_12775.
- Chloroacetic acid <=> Glycolate. Chloroacetic acid + H2O <=> Glycolate + Hydrochloric acid (R05287, EC 3.8.1.2, 3.8.1.3). Catalysed by 2-haloacid dehalogenase: G3580_19355; haloacetate dehalogenase: G3580_17680.
- trans-3-Chloro-2-propene-1-ol <=> trans-3-Chloroallyl aldehyde. trans-3-Chloro-2-propene-1-ol + NAD+ <=> trans-3-Chloroallyl aldehyde + NADH + H+ (R05233, EC 1.1.1.1). Catalysed by S-(hydroxymethyl)glutathione dehydrogenase / alcohol dehydrogenase: G3580_19630; alcohol dehydrogenase, propanol-preferring: G3580_07840.
- trans-3-Chloroallyl aldehyde <=> trans-3-Chloroacrylic acid. trans-3-Chloroallyl aldehyde + H2O <=> trans-3-Chloroacrylic acid + 2 H+ (R05237, EC 1.2.1.3). Catalysed by aldehyde dehydrogenase (NAD+): G3580_12775.
- cis-3-Chloro-2-propene-1-ol <=> cis-3-Chloroallyl aldehyde. cis-3-Chloro-2-propene-1-ol + NAD+ <=> cis-3-Chloroallyl aldehyde + NADH + H+ (R05234, EC 1.1.1.1). Catalysed by S-(hydroxymethyl)glutathione dehydrogenase / alcohol dehydrogenase: G3580_19630; alcohol dehydrogenase, propanol-preferring: G3580_07840.
- cis-3-Chloroallyl aldehyde <=> cis-3-Chloroacrylic acid. cis-3-Chloroallyl aldehyde + H2O <=> cis-3-Chloroacrylic acid + 2 H+ (R05238, EC 1.2.1.3). Catalysed by aldehyde dehydrogenase (NAD+): G3580_12775.
- 3-Vinylcatechol <=> 2-Hydroxy-6-oxoocta-2,4,7-trienoate. 3-Vinylcatechol + Oxygen <=> 2-Hydroxy-6-oxoocta-2,4,7-trienoate (R05404, EC 1.13.11.2). Catalysed by catechol 2,3-dioxygenase: G3580_00460, G3580_00555, G3580_08235, G3580_08240.
- 2-Hydroxy-6-oxoocta-2,4,7-trienoate <=> 2-Hydroxy-2,4-pentadienoate + Acrylic acid. 2-Hydroxy-6-oxoocta-2,4,7-trienoate + H2O <=> 2-Hydroxy-2,4-pentadienoate + Acrylic acid (R05362, EC 3.7.1.9). Catalysed by 2-hydroxymuconate-semialdehyde hydrolase: G3580_08265.
- Benzoylacetyl-CoA <=> Benzoyl-CoA. Benzoylacetyl-CoA + CoA <=> Benzoyl-CoA + Acetyl-CoA (R05506, EC 2.3.1.16). Catalysed by acetyl-CoA acyltransferase: G3580_03235.
- Phenylpropanoate <=> cis-3-(Carboxy-ethyl)-3,5-cyclo-hexadiene-1,2-diol. Phenylpropanoate + Oxygen + NADH + H+ <=> cis-3-(Carboxy-ethyl)-3,5-cyclo-hexadiene-1,2-diol + NAD+ (R06782, EC 1.14.12.19). Catalysed by 3-phenylpropionate/trans-cinnamate dioxygenase ferredoxin component: G3580_00120.
- 4-Chlorocatechol <=> 5-Chloro-2-hydroxymuconic semialdehyde. 4-Chlorocatechol + Oxygen <=> 5-Chloro-2-hydroxymuconic semialdehyde (R05406, EC 1.13.11.2). Catalysed by catechol 2,3-dioxygenase: G3580_00460, G3580_00555, G3580_08235, G3580_08240.
- Lactoyl-CoA <=> (S)-Lactate. Lactoyl-CoA + Acetate <=> (S)-Lactate + Acetyl-CoA (R05508, EC 2.8.3.1). Catalysed by propionate CoA-transferase: G3580_17170.
- cis-2-Chloro-4-carboxymethylenebut-2-en-1,4-olide <=> 2-Chloromaleylacetate. cis-2-Chloro-4-carboxymethylenebut-2-en-1,4-olide + H2O <=> 2-Chloromaleylacetate (R05511, EC 3.1.1.45). Catalysed by carboxymethylenebutenolidase: G3580_02390.
- trans-4-Carboxymethylenebut-2-en-4-olide <=> 2-Maleylacetate. trans-4-Carboxymethylenebut-2-en-4-olide + H2O <=> 2-Maleylacetate (R06838, EC 3.1.1.45). Catalysed by carboxymethylenebutenolidase: G3580_02390.
- 2,5-Dichloro-carboxymethylenebut-2-en-4-olide <=> 2,5-Dichloro-4-oxohex-2-enedioate. 2,5-Dichloro-carboxymethylenebut-2-en-4-olide + H2O <=> 2,5-Dichloro-4-oxohex-2-enedioate (R06835, EC 3.1.1.45). Catalysed by carboxymethylenebutenolidase: G3580_02390.
- 1-Hydroxymethylnaphthalene <=> 1-Naphthaldehyde. 1-Hydroxymethylnaphthalene + NAD+ <=> 1-Naphthaldehyde + NADH + H+ (R06917, EC 1.1.1.1). Catalysed by S-(hydroxymethyl)glutathione dehydrogenase / alcohol dehydrogenase: G3580_19630; alcohol dehydrogenase, propanol-preferring: G3580_07840.
- (2-Naphthyl)methanol <=> 2-Naphthaldehyde. (2-Naphthyl)methanol + NAD+ <=> 2-Naphthaldehyde + NADH + H+ (R06927, EC 1.1.1.1). Catalysed by S-(hydroxymethyl)glutathione dehydrogenase / alcohol dehydrogenase: G3580_19630; alcohol dehydrogenase, propanol-preferring: G3580_07840.
- 2,4-Diamino-6-nitrotoluene <=> 2,4-Diamino-6-hydroxylaminotoluene (R08034, EC 1.12.99.6). Catalysed by anaerobic carbon-monoxide dehydrogenase iron sulfur subunit: G3580_13880; hydrogenase small subunit: G3580_03895; uptake hydrogenase small subunit: G3580_04010, G3580_07275; uptake hydrogenase large subunit: G3580_03955, G3580_04015, G3580_07280.
- 5-Fluoromuconolactone <=> 2-Maleylacetate. 5-Fluoromuconolactone + H2O <=> 2-Maleylacetate + Hydrofluoric acid (R08120, EC 3.1.1.45). Catalysed by carboxymethylenebutenolidase: G3580_02390.
- 4-Fluoromuconolactone <=> 2-Maleylacetate. 4-Fluoromuconolactone + H2O <=> 2-Maleylacetate + Hydrofluoric acid (R08121, EC 3.1.1.45). Catalysed by carboxymethylenebutenolidase: G3580_02390.
- 2,3,5-Trichlorodienelactone <=> 2,3,5-Trichloromaleylacetate. 2,3,5-Trichlorodienelactone + H2O <=> 2,3,5-Trichloromaleylacetate (R09136, EC 3.1.1.45). Catalysed by carboxymethylenebutenolidase: G3580_02390.
- 3-Chloro-2-methyldienelactone <=> 3-Chloro-2-methylmaleylacetate. 3-Chloro-2-methyldienelactone + H2O <=> 3-Chloro-2-methylmaleylacetate (R09220, EC 3.1.1.45). Catalysed by carboxymethylenebutenolidase: G3580_02390.
- 2-Chloro-5-methyl-cis-dienelactone <=> 2-Chloro-5-methylmaleylacetate. 2-Chloro-5-methyl-cis-dienelactone + H2O <=> 2-Chloro-5-methylmaleylacetate (R09222, EC 3.1.1.45). Catalysed by carboxymethylenebutenolidase: G3580_02390.
- 3-Hydroxyaminophenol <=> Aminohydroquinone (R06988, EC 5.4.4.3). Catalysed by 3-(hydroxyamino)phenol mutase: glnA (G3580_15295).
- 3-Hydroxyaminophenol <=> 4-Aminocatechol (R09284, EC 5.4.4.3). Catalysed by 3-(hydroxyamino)phenol mutase: glnA.
- Oxamate <=> Ammonia + Oxalate. Oxamate + H2O <=> Oxalate + Ammonia (R11617, EC 3.5.1.126). Catalysed by oxamate amidohydrolase: G3580_07775.
- 3,24-Dioxocholest-4-en-26-oyl-CoA <=> 3-Oxochol-4-en-24-oyl-CoA. 3,24-Dioxocholest-4-en-26-oyl-CoA + CoA <=> 3-Oxochol-4-en-24-oyl-CoA + Propanoyl-CoA (R13467, EC 2.3.1.16). Catalysed by acetyl-CoA acyltransferase: G3580_03235.
- 3,22-Dioxochol-4-en-24-oyl-CoA <=> 3-Oxopregnene-20-carboxyl-CoA. 3,22-Dioxochol-4-en-24-oyl-CoA + CoA <=> 3-Oxopregnene-20-carboxyl-CoA + Acetyl-CoA (R13471, EC 2.3.1.16). Catalysed by acetyl-CoA acyltransferase: G3580_03235.
- 3-[(3aS,4S,5R,7aS)-5-Hydroxy-7a-methyl-1-oxooctahydro-1H-inden-4-yl]-3-oxopropanoyl-CoA <=> (3aS,4S,5R,7aS)-5-Hydroxy-7a-methyl-1-oxooctahydro-1H-indene-4-carboxyl-CoA + Acetyl-CoA. 3-[(3aS,4S,5R,7aS)-5-Hydroxy-7a-methyl-1-oxooctahydro-1H-inden-4-yl]-3-oxopropanoyl-CoA + CoA <=> (3aS,4S,5R,7aS)-5-Hydroxy-7a-methyl-1-oxooctahydro-1H-indene-4-carboxyl-CoA + Acetyl-CoA (R13479, EC 2.3.1.16). Catalysed by acetyl-CoA acyltransferase: G3580_03235.
- 9-Carboxy-6-methyl-3,7-dioxononanoyl-CoA <=> 7-Carboxy-4-methyl-5-oxoheptanoyl-CoA. 9-Carboxy-6-methyl-3,7-dioxononanoyl-CoA + CoA <=> 7-Carboxy-4-methyl-5-oxoheptanoyl-CoA + Acetyl-CoA (R13483, EC 2.3.1.16). Catalysed by acetyl-CoA acyltransferase: G3580_03235.

Other genes on the map
- fdx (G3580_10570): ISC system 2Fe-2S type ferredoxin [K04755]

Modules complete in this genome
- Pentose phosphate pathway, non-oxidative phase, fructose-6P => ribose-5P (M00007)
- Denitrification, nitrate => nitrogen (M00529)
- Benzene degradation, benzene => catechol (M00548)
- Assimilatory nitrate reduction, nitrate => ammonia (M00531)
- Sulfur oxidation, SOX system, thiosulfate => sulfate (M00595)
- Catechol meta-cleavage, catechol => acetyl-CoA / 4-methylcatechol => propanoyl-CoA (M00569)
- Phosphate acetyltransferase-acetate kinase pathway, acetyl-CoA => acetate (M00579)
- CAM (Crassulacean acid metabolism), dark (M00168)
- Reductive pentose phosphate cycle (Calvin cycle) (M00165)
- Nitrogen fixation, nitrogen => ammonia (M00175)
- Sulfide oxidation, sulfide => sulfur (M00985)
